10-trans-heptadecenoyl-CoA degradation (reductase-dependent, yeast) in an organism or community that the file does not name
Subsystem of Mada106 (Talon-Jost/SynCom), a genome-scale metabolic model of an organism or community that the file does not name. It holds 29 reactions and 5 genes.

1. Succinyl-CoA:acetyl-CoA C-acyltransferase (rxn00598_c0), EC 2.3.1.9, 2.3.1.16
   CoA + 3-Oxoadipyl-CoA → Acetyl-CoA + Succinyl-CoA  (cytosol)
   Genes: gnl_DSMZ_unitig_0_quiver_consensus_1456255_1457514 or gnl_DSMZ_unitig_0_quiver_consensus_2229361_2230407

2. acetyl-CoA:propanoyl-CoA 2-C-acetyltransferase (rxn00676_c0), EC 2.3.1.9, 2.3.1.16
   Acetyl-CoA + Propionyl-CoA ⇌ CoA + 2-Methylacetoacetyl-CoA  (cytosol)
   Genes: gnl_DSMZ_unitig_0_quiver_consensus_1456255_1457514 or gnl_DSMZ_unitig_0_quiver_consensus_2229361_2230407

3. butanoyl-CoA:acetyl-CoA C-butanoyltransferase (rxn00874_c0), EC 2.3.1.9, 2.3.1.16
   Acetyl-CoA + Butyryl-CoA ⇌ CoA + 3-Oxohexanoyl-CoA  (cytosol)
   Genes: gnl_DSMZ_unitig_0_quiver_consensus_1456255_1457514 or gnl_DSMZ_unitig_0_quiver_consensus_2229361_2230407

4. Octanoyl-CoA:acetyl-CoA C-acyltransferase (rxn02680_c0), EC 2.3.1.9, 2.3.1.16
   Acetyl-CoA + Octanoyl-CoA ⇌ CoA + 3-Oxodecanoyl-CoA  (cytosol)
   Genes: gnl_DSMZ_unitig_0_quiver_consensus_1456255_1457514 or gnl_DSMZ_unitig_0_quiver_consensus_2229361_2230407

5. myristoyl-CoA:acetylCoA C-myristoyltransferase (rxn02804_c0), EC 2.3.1.9, 2.3.1.16
   Acetyl-CoA + Myristoyl-CoA ⇌ CoA + 3-Oxopalmitoyl-CoA  (cytosol)
   Genes: gnl_DSMZ_unitig_0_quiver_consensus_1456255_1457514 or gnl_DSMZ_unitig_0_quiver_consensus_2229361_2230407

6. Decanoyl-CoA:acetyl-CoA C-acyltransferase (rxn03243_c0), EC 2.3.1.9, 2.3.1.16
   Acetyl-CoA + Decanoyl-CoA ⇌ CoA + 3-Oxododecanoyl-CoA  (cytosol)
   Genes: gnl_DSMZ_unitig_0_quiver_consensus_1456255_1457514 or gnl_DSMZ_unitig_0_quiver_consensus_2229361_2230407

7. Hexanoyl-CoA:acetyl-CoA C-acyltransferase (rxn03248_c0), EC 2.3.1.9, 2.3.1.16
   Acetyl-CoA + Hexanoyl-CoA ⇌ CoA + 3-Oxooctanoyl-CoA  (cytosol)
   Genes: gnl_DSMZ_unitig_0_quiver_consensus_1456255_1457514 or gnl_DSMZ_unitig_0_quiver_consensus_2229361_2230407

8. rxn03796 (rxn03796_c0), EC 2.3.1.9, 2.3.1.16
   CoA + Benzoyl acetyl-CoA ⇌ H+ + Acetyl-CoA + Benzoyl-CoA  (cytosol)
   Genes: gnl_DSMZ_unitig_0_quiver_consensus_1456255_1457514 or gnl_DSMZ_unitig_0_quiver_consensus_2229361_2230407

9. Acyl-CoA:acetyl-CoA C-acyltransferase (rxn05831_c0), EC 2.3.1.9, 2.3.1.16
   Acetyl-CoA + Acyl-CoA ⇌ CoA + 3-Oxoacyl-CoA  (cytosol)
   Genes: gnl_DSMZ_unitig_0_quiver_consensus_1456255_1457514 or gnl_DSMZ_unitig_0_quiver_consensus_2229361_2230407

10. Lauroyl-CoA:acetyl-CoA C-acyltransferase (rxn06510_c0), EC 2.3.1.9, 2.3.1.16
   Acetyl-CoA + Lauroyl-CoA ⇌ CoA + 3-Oxotetradecanoyl-CoA  (cytosol)
   Genes: gnl_DSMZ_unitig_0_quiver_consensus_1456255_1457514 or gnl_DSMZ_unitig_0_quiver_consensus_2229361_2230407

11. rxn07681 (rxn07681_c0), EC 2.3.1.9, 2.3.1.16
   Acetyl-CoA + OPC6-CoA ⇌ CoA + 3-Oxo-OPC8-CoA  (cytosol)
   Genes: gnl_DSMZ_unitig_0_quiver_consensus_1456255_1457514 or gnl_DSMZ_unitig_0_quiver_consensus_2229361_2230407

12. rxn07685 (rxn07685_c0), EC 2.3.1.9, 2.3.1.16
   Acetyl-CoA + OPC4-CoA ⇌ CoA + 3-Oxo-OPC6-CoA  (cytosol)
   Genes: gnl_DSMZ_unitig_0_quiver_consensus_1456255_1457514 or gnl_DSMZ_unitig_0_quiver_consensus_2229361_2230407

13. rxn07689 (rxn07689_c0), EC 2.3.1.9, 2.3.1.16
   Acetyl-CoA + (+)-7-Isojasmonic acid CoA ⇌ CoA + 3-Oxo-OPC4-CoA  (cytosol)
   Genes: gnl_DSMZ_unitig_0_quiver_consensus_1456255_1457514 or gnl_DSMZ_unitig_0_quiver_consensus_2229361_2230407

14. rxn07727 (rxn07727_c0), EC 2.3.1.9, 2.3.1.16
   Acetyl-CoA + (4Z,7Z,10Z,13Z,16Z,19Z)-Docosahexaenoyl-CoA ⇌ CoA + (6Z,9Z,12Z,15Z,18Z,21Z)-3-Oxotetracosahexa-6,9,12,15,18,21-enoyl-CoA  (cytosol)
   Genes: gnl_DSMZ_unitig_0_quiver_consensus_1456255_1457514 or gnl_DSMZ_unitig_0_quiver_consensus_2229361_2230407

15. rxn07743 (rxn07743_c0), EC 2.3.1.9, 2.3.1.16
   Acetyl-CoA + (4Z,7Z,10Z,13Z,16Z)-Docosapentaenoyl-CoA ⇌ CoA + (6Z,9Z,12Z,15Z,18Z)-3-Oxotetracosapenta-6,9,12,15,18-enoyl-CoA  (cytosol)
   Genes: gnl_DSMZ_unitig_0_quiver_consensus_1456255_1457514 or gnl_DSMZ_unitig_0_quiver_consensus_2229361_2230407

16. 7-methyl-3-oxo-6-octenoyl-CoA:acetyl-CoA C-acyltransferase (rxn07880_c0), EC 2.3.1.9, 2.3.1.16
   CoA + 7-Methyl-3-oxo-6-octenoyl-CoA ⇌ Acetyl-CoA + 5-Methylhex-4-enoyl-CoA  (cytosol)
   Genes: gnl_DSMZ_unitig_0_quiver_consensus_1456255_1457514 or gnl_DSMZ_unitig_0_quiver_consensus_2229361_2230407

17. 3-methylcrotonyl-CoA:acetyl-CoA C-acyltransferase (rxn07884_c0), EC 2.3.1.9, 2.3.1.16
   CoA + 5-Methyl-3-oxo-4-hexenoyl-CoA ⇌ H+ + Acetyl-CoA + Dimethylacryloyl-CoA  (cytosol)
   Genes: gnl_DSMZ_unitig_0_quiver_consensus_1456255_1457514 or gnl_DSMZ_unitig_0_quiver_consensus_2229361_2230407

18. 3-cis-Dodecenoyl-CoA delta3-cis-delta2-trans-isomerase (rxn02869_c0), EC 5.3.3.8
   (3Z)-Dodecenoyl-CoA ⇌ H+ + (2E)-Dodecenoyl-CoA  (cytosol)
   Genes: gnl_DSMZ_unitig_0_quiver_consensus_41105_43258

19. cis,cis-3,6-Dodecadienoyl-CoA delta3-cis-delta2-trans-isomerase (rxn03254_c0), EC 5.3.3.8
   cis,cis-3,6-Dodecadienoyl-CoA ⇌ trans,cis-Lauro-2,6-dienoyl-CoA  (cytosol)
   Genes: gnl_DSMZ_unitig_0_quiver_consensus_41105_43258

20. acetyl-CoA C-acyltransferase, putative / 3-ketoacyl-CoA thiolase, putative (rxn03288_c0), EC 2.3.1.9, 2.3.1.16
   CoA + 3alpha,7alpha-Dihydroxy-5beta-24-oxocholestanoyl-CoA → Propionyl-CoA + Chenodeoxyglycocholoyl-CoA  (cytosol)
   Genes: gnl_DSMZ_unitig_0_quiver_consensus_1456255_1457514 or gnl_DSMZ_unitig_0_quiver_consensus_2229361_2230407

21. hexadecenoyl-coa cis-trans isomerization (rxn08706_c0), EC 5.3.3.8
   Hexadecenoyl-CoA → H+ + (2E)-Hexadecenoyl-CoA  (cytosol)
   Genes: gnl_DSMZ_unitig_0_quiver_consensus_41105_43258

22. 3-ketoacyl-CoA thiolase (rxn08767_c0), EC 2.3.1.9, 2.3.1.16
   CoA + 3-Oxostearoyl-CoA → H+ + Acetyl-CoA + Palmitoyl-CoA  (cytosol)
   Genes: gnl_DSMZ_unitig_0_quiver_consensus_1456255_1457514 or gnl_DSMZ_unitig_0_quiver_consensus_2229361_2230407

23. acyl-CoA oxidase (hexadecanoyl-CoA), peroxisomal (rxn09476_c0), EC 1.3.3.6
   O2 + Palmitoyl-CoA → H2O2 + (2E)-Hexadecenoyl-CoA  (cytosol)
   Genes: gnl_DSMZ_unitig_0_quiver_consensus_1452442_1450574 or gnl_DSMZ_unitig_0_quiver_consensus_2608946_2607795

24. Octadecenoyl-coa cis-trans isomerization (rxn09038_c0), EC 5.3.3.8
   Octadecenoyl-CoA → (2E)-Octadecenoyl-CoA  (cytosol)
   Genes: gnl_DSMZ_unitig_0_quiver_consensus_41105_43258

25. tetradecenoyl-coa cis-trans isomerization (rxn09288_c0), EC 5.3.3.8
   Tetradecenoyl-CoA → H+ + (2E)-Tetradecenoyl-CoA  (cytosol)
   Genes: gnl_DSMZ_unitig_0_quiver_consensus_41105_43258

26. acyl-CoA oxidase (octadecanoyl-CoA), peroxisomal (rxn09475_c0), EC 1.3.3.6
   H+ + O2 + strcoa → H2O2 + (2E)-Octadecenoyl-CoA  (cytosol)
   Genes: gnl_DSMZ_unitig_0_quiver_consensus_1452442_1450574 or gnl_DSMZ_unitig_0_quiver_consensus_2608946_2607795

27. acyl-CoA oxidase (rxn09477_c0), EC 1.3.3.6
   O2 + Myristoyl-CoA → H2O2 + (2E)-Tetradecenoyl-CoA  (cytosol)
   Genes: gnl_DSMZ_unitig_0_quiver_consensus_1452442_1450574 or gnl_DSMZ_unitig_0_quiver_consensus_2608946_2607795

28. acyl-CoA oxidase (dodecanoyl-CoA), peroxisomal (rxn09478_c0), EC 1.3.3.6
   O2 + Lauroyl-CoA → H2O2 + (2E)-Dodecenoyl-CoA  (cytosol)
   Genes: gnl_DSMZ_unitig_0_quiver_consensus_1452442_1450574 or gnl_DSMZ_unitig_0_quiver_consensus_2608946_2607795

29. acyl-CoA oxidase (decanoyl-CoA), peroxisomal (rxn09479_c0), EC 1.3.3.6
   O2 + Decanoyl-CoA → H2O2 + (2E)-Decenoyl-CoA  (cytosol)
   Genes: gnl_DSMZ_unitig_0_quiver_consensus_1452442_1450574 or gnl_DSMZ_unitig_0_quiver_consensus_2608946_2607795